One subsystem of Generated by homology with MetaCyc database (JunGeng/Microbiota-D3), a genome-scale metabolic model of an organism or community that the file does not name: 3 reactions and 5 genes.

1. (S)-2-aceto-2-hydroxybutanoate synthase;acetohydroxybutanoate synthase;pyruvate:2-oxobutanoate acetaldehydetransferase (decarboxylating), EC 2.2.1.6
   2-oxobutanoate + H+ + pyruvate -> (S)-2-aceto-2-hydroxybutanoate + CO2  (system)
   Genes: WP_012739007.1 or WP_012739604.1

2. (R)-2,3-dihydroxy-3-methylpentanoate isomeroreductase;(R)-2,3-dihydroxy-3-methylpentanoate:NADP+ oxidoreductase (isomerizing), EC 1.1.1.86
   (S)-2-aceto-2-hydroxybutanoate + NADPH + H+ -> (R)-2,3-dihydroxy-3-methylpentanoate + NADP+  (system)
   Genes: WP_012739603.1

3. 2,3-dihydroxy-3-methylvalerate hydro-lyase;(R)-2,3-dihydroxy-3-methylpentanoate dehydratase;dihydroxy-acid dehydratase, EC 4.2.1.9
   (R)-2,3-dihydroxy-3-methylpentanoate -> (S)-3-methyl-2-oxopentanoate + H2O  (system)
   Genes: WP_012739006.1 or WP_012740480.1

Genes: WP_012739006.1, WP_012740480.1, WP_012739007.1, WP_012739604.1, WP_012739603.1

Subsystem: L-isoleucine biosynthesis III